Pathway: ABC transporters - Listeria monocytogenes SLCC5850 (serotype 1/2a)
KEGG pathway lmoc02010
Organism: Listeria monocytogenes SLCC5850 (serotype 1/2a) (Prokaryotes > Bacteria > Bacilli > Listeria)
Derived from the reference map by orthology, which does not show that the pathway is active here.
Class: Environmental Information Processing > Membrane transport

## Interactions and regulation (reference wiring, genes placed by orthology)
- Key: -> activation, -| inhibition, => induced expression, =| repressed expression, --- binding, -+- dissociation, ..> indirect effect, -/- lost interaction, ... state change.
- Orthophosphate is linked to the complex of pstB-1/pstB-2 + pstA + pstC + pstF (relation type not given)
- L-Glutamine is linked to the complex of glnQ + glnP (relation type not given)
- Teichoic acid is linked to the complex of tagH + tagG (relation type not given)
- Hemine is linked to the complex of LMOSLCC5850_2377 [hrtA]/LMOSLCC5850_2585 [hrtA] + LMOSLCC5850_2376 [hrtB]/LMOSLCC5850_2586 [hrtB] (relation type not given)
- Spermidine/Putrescine is linked to the complex of potA + potB + potC + potD (relation type not given)
- Molybdate is linked to the complex of modC + modB + modA (relation type not given)
- L-Cystine is linked to the complex of hisP + LMOSLCC5850_2351 [tcyM] + LMOSLCC5850_2352 [tcyL] + LMOSLCC5850_2353 [tcyK] (relation type not given)
- Bacitracin is linked to the complex of LMOSLCC5850_1809 [bceA]/LMOSLCC5850_2179 [bceA] + LMOSLCC5850_2180 [bceB]/LMOSLCC5850_1808 [bceB] (relation type not given)
- L-Arginine/L-Lysine/L-Histidine is linked to the complex of LMOSLCC5850_2318 [artQ] + LMOSLCC5850_2319 [artR] (relation type not given)
- Maltose/Maltodextrin is linked to LMOSLCC5850_0270 [msmX] (relation type not given)
- Betaine/Choline/L-Proline is linked to the complex of gbuA + gbuB + gbuC (relation type not given)
- Betaine/Choline/L-Proline is linked to the complex of bilEA/opuCA + opuCD/opuCB + bilEB/opuCC (relation type not given)
- Galactose oligosaccharide/Cyclomaltodextrin/Maltodextrin is linked to the complex of LMOSLCC5850_0270 [msmX] + malD + LMOSLCC5850_2189 [ganP] + LMOSLCC5850_2190 [cycB] (relation type not given)
- Melibiose/Raffinose/Isomaltotriose is linked to LMOSLCC5850_0270 [msmX] (relation type not given)
- Mannitol/D-Sorbitol is linked to LMOSLCC5850_0270 [msmX] (relation type not given)
- D-Methionine is linked to the complex of metN/LMOSLCC5850_0282 [metN] + metI/LMOSLCC5850_0281 [metI] + LMOSLCC5850_0283 [metQ]/LMOSLCC5850_2419 [metQ] (relation type not given)
- Sucrose/Maltose/alpha,alpha-Trehalose is linked to LMOSLCC5850_0270 [msmX] (relation type not given)
- Aldotetraouronic acid is linked to the complex of LMOSLCC5850_2070 [lplC] + LMOSLCC5850_2071 [lplB] + LMOSLCC5850_2069 [lplA] (relation type not given)
- Oligopeptide is linked to the complex of oppF + oppD + oppC + oppB + oppA (relation type not given)
- Cellobiose is linked to LMOSLCC5850_0270 [msmX] (relation type not given)
- alpha-1,5-L-Arabinobiose/alpha-1,5-L-Arabinotriose/alpha-1,5-L-Arabinotetraose is linked to LMOSLCC5850_0270 [msmX] (relation type not given)
- Chitobiose is linked to LMOSLCC5850_0270 [msmX] (relation type not given)
- Manganese is linked to the complex of mntB + mntC + mntA (relation type not given)
- D-Glucose/D-Mannose is linked to LMOSLCC5850_0270 [msmX] (relation type not given)
- Adenosine/Inosine/Uridine is linked to the complex of tcsA + LMOSLCC5850_1450 [nupC] + LMOSLCC5850_1448 [nupA] + LMOSLCC5850_1449 [nupB] (relation type not given)
- Zinc cation is linked to the complex of zurA/LMOSLCC5850_0147 [znuC] + zurM/LMOSLCC5850_0148 [znuB] + LMOSLCC5850_0146 [znuA]/LMOSLCC5850_1734 [znuA] (relation type not given)
- Cobalt ion is linked to the complex of cbiQ + cbiM + cbiO-1 + cbiN (relation type not given)
- Nickel is linked to the complex of cbiQ + cbiM + cbiO-1 (relation type not given)
- Biotin is linked to LMOSLCC5850_0592 [bioY] (relation type not given)
- Biotin is linked to the complex of LMOSLCC5850_2610 [ecfT]/LMOSLCC5850_2645 [ecfT] + cbiO-3 + LMOSLCC5850_0592 [bioY] + cbiO-2 (relation type not given)

## Genes
- modA (LMOSLCC5850_1047): molybdenum ABC transporter, molybdenum-binding protein [K02020]
- modB (LMOSLCC5850_1046): molybdenum ABC transporter, permease protein [K02018]
- modC (LMOSLCC5850_1045): molybdenum ABC transporter, ATP-binding protein [K02017; EC 7.3.2.5]
- potD (LMOSLCC5850_0810): spermidine/putrescine ABC transporter, substrate-binding protein [K11069]
- potC (LMOSLCC5850_0809): spermidine/putrescine ABC transporter, permease protein [K11070]
- potB (LMOSLCC5850_0808): spermidine/putrescine ABC transporter, permease protein [K11071]
- potA (LMOSLCC5850_0807): spermidine/putrescine ABC transporter, ATP-binding protein [K11072; EC 7.6.2.11]
- gbuC (LMOSLCC5850_1022): glycine betaine/L-proline ABC transporter, glycine betaine/L-proline-binding protein [K02002]
- gbuB (LMOSLCC5850_1021): glycine betaine/L-proline ABC transporter, permease protein [K02001]
- gbuA (LMOSLCC5850_1020): glycine betaine/L-proline ABC transporter, ATP-binding protein [K02000; EC 7.6.2.9]
- bilEB (LMOSLCC5850_1481): bile exclusion locus B [K05845]
- opuCC (LMOSLCC5850_1485): glycine betaine/L-proline ABC transporter, glycine betaine/L-proline-binding protein [K05845]
- opuCD (LMOSLCC5850_1484): glycine betaine/L-proline ABC transporter, permease protein [K05846]
- opuCB (LMOSLCC5850_1486): glycine betaine/L-proline ABC transporter, permease protein [K05846]
- bilEA (LMOSLCC5850_1480): bile exclusion locus A [K05847; EC 7.6.2.9]
- opuCA (LMOSLCC5850_1487): glycine betaine/L-proline ABC transporter, ATP-binding protein [K05847; EC 7.6.2.9]
- LMOSLCC5850_0270: sugar ABC transporter, ATP-binding protein [K10112; EC 7.5.2.-]
- LMOSLCC5850_2190: maltose/maltodextrin ABC transporter, maltose/maltodextrin-binding protein [K15770]
- LMOSLCC5850_2189: maltose/maltodextrin ABC transporter, permease protein [K15771]
- malD (LMOSLCC5850_2188): maltose/maltodextrin ABC transporter, permease protein [K15772]
- LMOSLCC5850_2069: ABC transporter, substrate-binding protein [K17318]
- LMOSLCC5850_2071: ABC transporter, permease protein [K17319]
- LMOSLCC5850_2070: putative ABC transporter, permease protein [K17320]
- tcsA (LMOSLCC5850_1447): CD4+ T-cell-stimulating antigen precursor [K07335]
- LMOSLCC5850_1449: sugar ABC transporter, permease protein [K23535]
- LMOSLCC5850_1450: sugar ABC transporter, permease protein [K23536]
- LMOSLCC5850_1448: similar to sugar ABC transporter, ATP-binding protein, N-terminal part [K23537]
- pstF (LMOSLCC5850_2502): phosphate ABC transporter, phosphate-binding protein [K02040]
- pstC (LMOSLCC5850_2501): phosphate ABC transporter, permease protein [K02037]
- pstA (LMOSLCC5850_2500): phosphate ABC transporter, permease protein [K02038]
- pstB-1 (LMOSLCC5850_2498): phosphate ABC transporter, ATP-binding protein [K02036; EC 7.3.2.1]
- pstB-2 (LMOSLCC5850_2499): phosphate ABC transporter, ATP-binding protein [K02036; EC 7.3.2.1]
- glnP (LMOSLCC5850_0845): glutamine ABC transporter, permease/substrate-binding protein [K10036, K10037]
- glnQ (LMOSLCC5850_0846): glutamine ABC transporter, ATP-binding protein [K10038; EC 7.4.2.1]
- LMOSLCC5850_2353: polar amino acid ABC transporter, substrate-binding protein [K16957]
- LMOSLCC5850_2352: polar amino acid ABC transporter, permease protein [K16958]
- LMOSLCC5850_2351: polar amino acid ABC transporter, permease protein [K16959]
- hisP (LMOSLCC5850_2350): polar amino acid ABC transporter, ATP-binding protein [K16960; EC 7.4.2.1]
- LMOSLCC5850_2318: amino acid ABC transporter, amino acid-binding/permease protein [K17077]
- LMOSLCC5850_2319: amino acid ABC transporter, ATP-binding protein [K23060; EC 7.4.2.1]
- LMOSLCC5850_0283: ABC transporter, substrate-binding protein [K02073]
- LMOSLCC5850_2419: D-methionine ABC transporter, substrate-binding protein [K02073]
- LMOSLCC5850_0281: ABC transporter, permease protein [K02072]
- metI (LMOSLCC5850_2420): D-methionine ABC transporter, permease protein [K02072]
- LMOSLCC5850_0282: ABC transporter, ATP-binding protein [K02071]
- metN (LMOSLCC5850_2421): D-methionine ABC transporter, ATP-binding protein [K02071]
- oppA (LMOSLCC5850_2264): oligopeptide ABC transporter, oligopeptide-binding protein [K15580]
- oppB (LMOSLCC5850_2263): oligopeptide ABC transporter, permease protein [K15581]
- oppC (LMOSLCC5850_2262): oligopeptide ABC transporter, permease protein [K15582]
- oppD (LMOSLCC5850_2261): oligopeptide ABC transporter, ATP-binding protein [K15583]
- oppF (LMOSLCC5850_2260): oligopeptide ABC transporter, ATP-binding protein [K10823]
- mntA (LMOSLCC5850_1909): ABC transporter, manganese-binding protein [K19975]
- mntC (LMOSLCC5850_1910): manganese ABC transporter, permease protein [K19976]
- mntB (LMOSLCC5850_1911): manganese ABC transporter, ATP-binding protein [K19973; EC 7.2.2.5]
- LMOSLCC5850_0146: zinc ABC transporter, zinc-binding protein, lipoprotein [K09815]
- LMOSLCC5850_1734: putative ABC transporter, substrate-binding lipoprotein precursor [K09815]
- LMOSLCC5850_0148: zinc ABC transporter, permease protein [K09816]
- zurM (LMOSLCC5850_1506): zinc ABC transporter, permease protein [K09816]
- LMOSLCC5850_0147: zinc ABC transporter, ATP-binding protein [K09817; EC 7.2.2.20]
- zurA (LMOSLCC5850_1507): zinc ABC transporter, ATP-binding protein [K09817; EC 7.2.2.20]
- cbiN (LMOSLCC5850_1194): putative cobalt transport protein [K02009]
- cbiM (LMOSLCC5850_1193): cobalamin biosynthesis protein [K02007]
- cbiQ (LMOSLCC5850_1195): cobalt transport protein [K02008]
- cbiO-1 (LMOSLCC5850_1196): cobalt ABC transporter, ATP-binding protein [K02006]
- LMOSLCC5850_0592: BioY family protein [K03523]
- LMOSLCC5850_2610: cobalt ABC transporter, permease protein [K16785]
- LMOSLCC5850_2645: cobalt transport protein, permease component [K16785]
- cbiO-3 (LMOSLCC5850_2612): cobalt ABC transporter, ATP-binding protein [K16786; EC 7.-.-.-]
- cbiO-2 (LMOSLCC5850_2611): cobalt ABC transporter, ATP-binding protein [K16787; EC 7.-.-.-]
- LMOSLCC5850_0993: ABC transporter, permease protein [K11051]
- LMOSLCC5850_0992: ABC transporter, ATP-binding protein [K11050]
- tagG (LMOSLCC5850_1080): techoic acid ABC transporter, efflux permease [K09692]
- tagH (LMOSLCC5850_1081): techoic acid ABC transporter, ATP-binding protein [K09693; EC 7.5.2.4]
- LMOSLCC5850_2376: ABC transporter, permease protein [K09813]
- LMOSLCC5850_2586: ABC transporter, permease protein [K09813]
- LMOSLCC5850_2377: ABC transporter, ATP-binding protein [K09814; EC 7.6.2.-]
- LMOSLCC5850_2585: ABC transporter, ATP-binding protein [K09814; EC 7.6.2.-]
- LMOSLCC5850_2180: ABC transporter, permease protein [K11632]
- LMOSLCC5850_1808: ABC transporter, permease protein [K11632]
- LMOSLCC5850_1809: ABC transporter, ATP-binding protein [K11631]
- LMOSLCC5850_2179: ABC transporter, ATP-binding protein [K11631]
- ftsX (LMOSLCC5850_2509): cell division ABC transporter, permease protein [K09811]
- ftsE (LMOSLCC5850_2510): cell division ATP-binding protein [K09812]
- LMOSLCC5850_2307: similar to membrane protein, putative, C-terminal part [K16919]
- LMOSLCC5850_2781: putative permease protein [K16919]
- LMOSLCC5850_2308: ABC transporter, ATP-binding protein [K16921]
- LMOSLCC5850_2782: ABC transporter, ATP-binding protein [K16921]
- LMOSLCC5850_1716: ABC transporter, ATP-binding/permease protein [K18889]
- LMOSLCC5850_0104: ABC transporter, ATP-binding/permease protein [K18889]
- LMOSLCC5850_0103: ABC transporter, ATP-binding/permease protein [K18890]
- LMOSLCC5850_1715: ABC transporter, ATP-binding/permease protein [K18890]
- LMOSLCC5850_2758: ABC transporter, ATP-binding/permease protein [K18104; EC 7.6.2.2]
- LMOSLCC5850_2764: ABC transporter, ATP-binding/permease protein [K18891]
- LMOSLCC5850_2765: ABC transporter, ATP-binding/permease protein [K18892]
- LMOSLCC5850_0601: ABC transporter, ATP-binding/permease protein [K18887]
- LMOSLCC5850_0602: ABC transporter, ATP-binding/permease protein [K18888]
- cydD (LMOSLCC5850_2728): ABC transporter, ATPase and permease components [K16012]
- cydC (LMOSLCC5850_2729): ABC transporter, ATP-binding protein [K16013]
- LMOSLCC5850_0922: ABC transporter, ATP-binding protein [K18231]
